# Cardiolipin Biosynthesis CL(i-14:0/16:0/a-25:0/a-25:0) (SMP0235793)

Organism: Homo sapiens
Category: Metabolite Pathway / Metabolic

## Summary
Cardiolipin (CL) is an important component of the inner mitochondrial membrane where it constitutes about 20% of the total lipid composition. It is essential for the optimal function of numerous enzymes that are involved in mitochondrial energy metabolism (Wikipedia). Cardiolipin biosynthesis occurs mainly in the mitochondria, but there also exists an alternative synthesis route for CDP-diacylglycerol that takes place in the endoplasmic reticulum. This second route may supplement this pathway. All membrane-localized enzymes are coloured dark green in the image. First, dihydroxyacetone phosphate (or glycerone phosphate) from glycolysis is used by the cytosolic enzyme glycerol-3-phosphate dehydrogenase [NAD(+)] to synthesize sn-glycerol 3-phosphate. Second, the mitochondrial outer membrane enzyme glycerol-3-phosphate acyltransferase esterifies an acyl-group to the sn-1 position of sn-glycerol 3-phosphate to form 1-acyl-sn-glycerol 3-phosphate (lysophosphatidic acid or LPA). Third, the enzyme 1-acyl-sn-glycerol-3-phosphate acyltransferase converts LPA into phosphatidic acid (PA or 1,2-diacyl-sn-glycerol 3-phosphate) by esterifying an acyl-group to the sn-2 position of the glycerol backbone. PA is then transferred to the inner mitochondrial membrane to continue cardiolipin synthesis. Fourth, magnesium-dependent phosphatidate cytidylyltransferase catalyzes the conversion of PA into CDP-diacylglycerol. Fifth, CDP-diacylglycerol--glycerol-3-phosphate 3-phosphatidyltransferase synthesizes phosphatidylglycerophosphate (PGP). Sixth, phosphatidylglycerophosphatase and protein-tyrosine phosphatase dephosphorylates PGP to form phosphatidylglycerol (PG). Last, cardiolipin synthase catalyzes the synthesis of cardiolipin by transferring a phosphatidyl group from a second CDP-diacylglycerol to PG. It requires a divalent metal cation cofactor.

## Reactions among these elements
1. Dihydroxyacetone phosphate + NADH => Glycerol 3-phosphate + NAD; enzyme: Glycerol-3-phosphate dehydrogenase [NAD(+)], cytoplasmic (GPD1)
2. Isotetradecanoyl-CoA + Glycerol 3-phosphate => Coenzyme A + LysoPA(i-14:0/0:0); enzyme: Glycerol-3-phosphate acyltransferase (GPAM)

## Proteins
Glycerol-3-phosphate dehydrogenase [NAD(+)], cytoplasmic (GPD1, P21695); 1-Acyl-sn-glycerol-3-phosphate acyltransferase epsilon (AGPAT5, Q9NUQ2); Phosphatidate cytidylyltransferase 2 (CDS2, O95674); CDP-diacylglycerol--glycerol-3-phosphate 3-phosphatidyltransferase, mitochondrial (PGS1, Q32NB8); Phosphatidylglycerophosphatase and protein-tyrosine phosphatase 1 (PTPMT1, Q8WUK0); Cardiolipin synthase (CRLS1, Q9UJA2); Glycerol-3-phosphate acyltransferase

## Genes in the diagram
GPAM

## Metabolites
CDP-DG(a-25:0/a-25:0); Coenzyme A; Cytidine monophosphate; Cytidine triphosphate; Dihydroxyacetone phosphate; Glycerol 3-phosphate; Hydrogen Ion; Isotetradecanoyl-CoA; LysoPA(i-14:0/0:0); NAD; NADH; PG(16:0/16:0); Phosphate; Pyrophosphate; Water

## References
PMID 16678169, PMID 21173190, PMID 22409430, PMID 18238778, PMID 24549054, PMID 7772607, PMID 14702039, PMID 17974005